filtered-Reactions.tbl (DriesClose/Validation-PaRMMoSaHN): L-lactaldehyde degradation (anaerobic)
Organism: an organism or community that the file does not name
4 reactions and 2 genes.

- NAD + 1,2-Ethanediol ⇌ H+ + NADH + Glycolaldehyde in the cytosol. 1,2-Ethanediol:NAD+ oxidoreductase (EC 1.1.1.77), encoded by BCPNCO_19285 or BCPNCO_19935.
- NAD + 1,2-Propanediol ⇌ H+ + NADH + L-Lactaldehyde in the cytosol. Propane-1,2-diol:NAD+ oxidoreductase (EC 1.1.1.77), encoded by BCPNCO_19285 or BCPNCO_19935.
- NAD + (2S)-propane-1,2-diol ⇌ H+ + NADH + L-Lactaldehyde in the cytosol. (S)-Propane-1,2-diol:NAD+ oxidoreductase (EC 1.1.1.77), encoded by BCPNCO_19285 or BCPNCO_19935.
- NAD + (R)-1,2-Propanediol ⇌ H+ + NADH + D-Lactaldehyde in the cytosol. (R)-Propane-1,2-diol:NAD+ oxidoreductase (EC 1.1.1.77), encoded by BCPNCO_19285 or BCPNCO_19935.

Genes: BCPNCO_19285, BCPNCO_19935